Cyanoamino acid metabolism in Bifidobacterium longum subsp. longum (strain BBMN68)
Subsystem of Path2Models BMID000000141387, a genome-scale metabolic model of Bifidobacterium longum subsp. longum (strain BBMN68). It holds 6 reactions and 4 genes.
The model assigns no subsystems; reactions are grouped by the KEGG pathway of their KEGG reaction, so a group may be only a fragment of its pathway. Arrows are two-way because the pipeline did not curate directions.

1. 5,10-Methylenetetrahydrofolate:glycine hydroxymethyltransferase, EC 2.1.2.1
   (6R)-5,10-methylenetetrahydrofolate + H2O + glycine <=> L-serine + (6S)-5,6,7,8-tetrahydrofolate  (intracellular)
   Genes: BBMN68_781

2. RXN-5341.c, EC 3.2.1.21
   H2O + linamarin <=> beta-D-glucose + 2-hydroxy-2-methylpropanenitrile  (intracellular)
   Genes: BBMN68_1792 or BBMN68_1795 or BBMN68_221

3. RXN-9674.c, EC 3.2.1.21
   beta-D-glucose + (2R)-2-hydroxy-2-methylbutanenitrile <=> lotaustralin + H2O  (intracellular)
   Genes: BBMN68_1792 or BBMN68_1795 or BBMN68_221

4. RXN-9588.c, EC 3.2.1.-, 3.2.1.21
   H2O + dhurrin <=> beta-D-glucose + (S)-4-hydroxymandelonitrile  (intracellular)
   Genes: BBMN68_1792 or BBMN68_1795 or BBMN68_221

5. amygdalin beta-glucosidase, EC 3.2.1.117, 3.2.1.21
   H2O + (R)-amygdalin <=> (R)-prunasin + D-glucopyranose  (intracellular)
   Genes: BBMN68_1792 or BBMN68_1795 or BBMN68_221

6. (R)-Prunasin beta-D-glucohydrolase, EC 3.2.1.118, 3.2.1.21
   H2O + (R)-prunasin <=> mandelonitrile + D-glucopyranose  (intracellular)
   Genes: BBMN68_1792 or BBMN68_1795 or BBMN68_221